Fatty acid synthesis in Staphylococcus aureus subsp aureus 112808A
Subsystem of AGORA2 Staphylococcus aureus subsp aureus 112808A, a genome-scale metabolic model of Staphylococcus aureus subsp aureus 112808A, version 2.01. It holds 119 reactions and 9 genes.

- 2-methylpropionyl-ACP,isobutyryl-ACP + proton + Malonyl-[acyl-carrier protein] => 4-methyl-3-oxo-pentanoyl-ACP + acyl carrier protein + Carbon dioxide in the cytosol. 2-methylpropionyl-ACPmalonyl-[acyl-carrier-protein] C-acyltransferase (decarboxylating) (EC 2.3.1.41), encoded by M140OLGA_RS16415 and M140OLGA_RS16410.
- 4-methyl-3-oxo-pentanoyl-ACP + proton + Nicotinamide adenine dinucleotide phosphate - reduced <=> 4-methyl-3-hydroxy-pentanoyl-ACP + Nicotinamide adenine dinucleotide phosphate in the cytosol. 4-methyl-3-oxo-pentanoyl-ACPNADP+ oxidoreductase (EC 1.1.1.100), encoded by M140OLGA_RS04745.
- 3-methylbutanoyl-ACP,isovaleryl-ACP + proton + Malonyl-[acyl-carrier protein] => 5-methyl-3-oxo-hexanoyl-ACP + acyl carrier protein + Carbon dioxide in the cytosol. 3-methylbutanoyl-ACPmalonyl-[acyl-carrier-protein] C-acyltransferase (decarboxylating) (EC 2.3.1.41), encoded by M140OLGA_RS16415 and M140OLGA_RS16410.
- 5-methyl-3-oxo-hexanoyl-ACP + proton + Nicotinamide adenine dinucleotide phosphate - reduced <=> 5-methyl-3-hydroxy-hexanoyl-ACP + Nicotinamide adenine dinucleotide phosphate in the cytosol. 5-methyl-3-oxo-hexanoyl-ACPNADP+ oxidoreductase (EC 1.1.1.100), encoded by M140OLGA_RS04745.
- 5-methyl-3-hydroxy-hexanoyl-ACP => 5-methyl-trans-hex-2-enoyl-ACP + Water in the cytosol. 5-methyl-3-hydroxy-hexanoyl-ACP hydro-lyase (EC 4.2.1.59), no gene assigned.
- 5-methyl-trans-hex-2-enoyl-ACP + proton + Nicotinamide adenine dinucleotide - reduced => 5-methyl-hexanoyl-ACP + Nicotinamide adenine dinucleotide in the cytosol. 5-methyl-trans-hex-2-enoyl-ACPNAD+ oxidoreductase (A-specific) (EC 1.3.1.9), encoded by M140OLGA_RS16545.
- 5-methyl-hexanoyl-ACP + proton + Malonyl-[acyl-carrier protein] => 7-methyl-3-oxo-octanoyl-ACP + acyl carrier protein + Carbon dioxide in the cytosol. 5-methyl-hexanoyl-ACPmalonyl-[acyl-carrier-protein] C-acyltransferase (decarboxylating) (EC 2.3.1.41), encoded by M140OLGA_RS16410 and M140OLGA_RS16415.
- 7-methyl-3-oxo-octanoyl-ACP + proton + Nicotinamide adenine dinucleotide phosphate - reduced <=> 7-methyl-3-hydroxy-octanoyl-ACP + Nicotinamide adenine dinucleotide phosphate in the cytosol. 7-methyl-3-oxo-octanoyl-ACPNADP+ oxidoreductase (EC 1.1.1.100), encoded by M140OLGA_RS04745.
- 7-methyl-3-hydroxy-octanoyl-ACP => 7-methyl-trans-oct-2-enoyl-ACP + Water in the cytosol. 7-methyl-3-hydroxy-octanoyl-ACP hydro-lyase (EC 4.2.1.59), no gene assigned.
- 7-methyl-trans-oct-2-enoyl-ACP + proton + Nicotinamide adenine dinucleotide - reduced => 7-methyl-octanoyl-ACP + Nicotinamide adenine dinucleotide in the cytosol. 7-methyl-trans-oct-2-enoyl-ACPNAD+ oxidoreductase (A-specific) (EC 1.3.1.9), encoded by M140OLGA_RS16545.
- 7-methyl-octanoyl-ACP + proton + Malonyl-[acyl-carrier protein] => 9-methyl-3-oxo-decanoyl-ACP + acyl carrier protein + Carbon dioxide in the cytosol. 7-methyl-octanoyl-ACPmalonyl-[acyl-carrier-protein] C-acyltransferase (decarboxylating) (EC 2.3.1.41), encoded by M140OLGA_RS16410 and M140OLGA_RS16415.
- 9-methyl-3-oxo-decanoyl-ACP + proton + Nicotinamide adenine dinucleotide phosphate - reduced <=> 9-methyl-3-hydroxy-decanoyl-ACP + Nicotinamide adenine dinucleotide phosphate in the cytosol. 9-methyl-3-oxo-decanoyl-ACPNADP+ oxidoreductase (EC 1.1.1.100), encoded by M140OLGA_RS04745.
- 9-methyl-3-hydroxy-decanoyl-ACP => 9-methyl-trans-dec-2-enoyl-ACP + Water in the cytosol. 9-methyl-3-hydroxy-decanoyl-ACP hydro-lyase (EC 4.2.1.59), no gene assigned.
- 9-methyl-trans-dec-2-enoyl-ACP + proton + Nicotinamide adenine dinucleotide - reduced => 9-methyl-decanoyl-ACP + Nicotinamide adenine dinucleotide in the cytosol. 9-methyl-trans-dec-2-enoyl-ACPNAD+ oxidoreductase (A-specific) (EC 1.3.1.9), encoded by M140OLGA_RS16545.
- 9-methyl-decanoyl-ACP + proton + Malonyl-[acyl-carrier protein] => 11-methyl-3-oxo-dodecanoyl-ACP + acyl carrier protein + Carbon dioxide in the cytosol. 9-methyl-decanoyl-ACPmalonyl-[acyl-carrier-protein] C-acyltransferase (decarboxylating) (EC 2.3.1.41), encoded by M140OLGA_RS16415 and M140OLGA_RS16410.
- 11-methyl-3-oxo-dodecanoyl-ACP + proton + Nicotinamide adenine dinucleotide phosphate - reduced <=> 11-methyl-3-hydroxy-dodecanoyl-ACP + Nicotinamide adenine dinucleotide phosphate in the cytosol. 11-methyl-3-oxo-dodecanoyl-ACPNADP+ oxidoreductase (EC 1.1.1.100), encoded by M140OLGA_RS04745.
- 11-methyl-3-hydroxy-dodecanoyl-ACP => 11-methyl-trans-dodec-2-enoyl-ACP + Water in the cytosol. 11-methyl-3-hydroxy-dodecanoyl-ACP hydro-lyase (EC 4.2.1.59), no gene assigned.
- 11-methyl-trans-dodec-2-enoyl-ACP + proton + Nicotinamide adenine dinucleotide - reduced => 11-methyl-dodecanoyl-ACP + Nicotinamide adenine dinucleotide in the cytosol. 11-methyl-trans-dodec-2-enoyl-ACPNAD+ oxidoreductase (A-specific) (EC 1.3.1.9), encoded by M140OLGA_RS16545.
- 11-methyl-dodecanoyl-ACP + proton + Malonyl-[acyl-carrier protein] => 13-methyl-3-oxo-tetra-decanoyl-ACP + acyl carrier protein + Carbon dioxide in the cytosol. 11-methyl-dodecanoyl-ACPmalonyl-[acyl-carrier-protein] C-acyltransferase (decarboxylating) (EC 2.3.1.41), encoded by M140OLGA_RS16410 and M140OLGA_RS16415.
- 13-methyl-3-oxo-tetra-decanoyl-ACP + proton + Nicotinamide adenine dinucleotide phosphate - reduced <=> 13-methyl-3-hydroxy-tetra-decanoyl-ACP + Nicotinamide adenine dinucleotide phosphate in the cytosol. 13-methyl-3-oxo-tetra-decanoyl-ACPNADP+ oxidoreductase (EC 1.1.1.100), encoded by M140OLGA_RS04745.
- 13-methyl-3-hydroxy-tetra-decanoyl-ACP => 13-methyl-trans-tetra-dec-2-enoyl-ACP + Water in the cytosol. 13-methyl-3-hydroxy-tetra-decanoyl-ACP hydro-lyase (EC 4.2.1.59), no gene assigned.
- 13-methyl-trans-tetra-dec-2-enoyl-ACP + proton + Nicotinamide adenine dinucleotide - reduced => 13-methyl-tetra-decanoyl-ACP + Nicotinamide adenine dinucleotide in the cytosol. 13-methyl-trans-tetra-dec-2-enoyl-ACPNAD+ oxidoreductase (A-specific) (EC 1.3.1.9), encoded by M140OLGA_RS16545.
- 13-methyl-tetra-decanoyl-ACP + proton + Malonyl-[acyl-carrier protein] => 15-methyl-3-oxo-hexa-decanoyl-ACP + acyl carrier protein + Carbon dioxide in the cytosol. 13-methyl-tetra-decanoyl-ACPmalonyl-[acyl-carrier-protein] C-acyltransferase (decarboxylating) (EC 2.3.1.41), encoded by M140OLGA_RS16410 and M140OLGA_RS16415.
- 15-methyl-3-oxo-hexa-decanoyl-ACP + proton + Nicotinamide adenine dinucleotide phosphate - reduced <=> 15-methyl-3-hydroxy-hexa-decanoyl-ACP + Nicotinamide adenine dinucleotide phosphate in the cytosol. 15-methyl-3-oxo-hexa-decanoyl-ACPNADP+ oxidoreductase (EC 1.1.1.100), encoded by M140OLGA_RS04745.
- 15-methyl-3-hydroxy-hexa-decanoyl-ACP => 15-methyl-trans-hexa-dec-2-enoyl-ACP + Water in the cytosol. 15-methyl-3-hydroxy-hexa-decanoyl-ACP hydro-lyase (EC 4.2.1.59), no gene assigned.
- 15-methyl-trans-hexa-dec-2-enoyl-ACP + proton + Nicotinamide adenine dinucleotide - reduced => 15-methyl-hexa-decanoyl-ACP + Nicotinamide adenine dinucleotide in the cytosol. 15-methyl-trans-hexa-dec-2-enoyl-ACPNAD+ oxidoreductase (A-specific) (EC 1.3.1.9), encoded by M140OLGA_RS16545.
- 2-methylbutanoyl-ACP,2-methylbutyryl-ACP + proton + Malonyl-[acyl-carrier protein] => 4-methyl-3-oxo-hexanoyl-ACP + acyl carrier protein + Carbon dioxide in the cytosol. 4-methyl-3-oxo-hexanoyl-ACPmalonyl-[acyl-carrier-protein] C-acyltransferase (decarboxylating) (EC 2.3.1.41), encoded by M140OLGA_RS16410 and M140OLGA_RS16415.
- 4-methyl-3-oxo-hexanoyl-ACP + proton + Nicotinamide adenine dinucleotide phosphate - reduced <=> 4-methyl-3-hydroxy-hexanoyl-ACP + Nicotinamide adenine dinucleotide phosphate in the cytosol. 4-methyl-3-oxo-hexanoyl-ACPNADP+ oxidoreductase (EC 1.1.1.100), encoded by M140OLGA_RS04745.
- 4-methyl-3-hydroxy-hexanoyl-ACP => 4-methyl-trans-hex-2-enoyl-ACP + Water in the cytosol. 4-methyl-3-hydroxy-hexanoyl-ACP hydro-lyase (EC 4.2.1.59), no gene assigned.
- 4-methyl-trans-hex-2-enoyl-ACP + proton + Nicotinamide adenine dinucleotide - reduced => 4-methyl-hexanoyl-ACP + Nicotinamide adenine dinucleotide in the cytosol. 4-methyl-trans-hex-2-enoyl-ACPNAD+ oxidoreductase (A-specific) (EC 1.3.1.9), encoded by M140OLGA_RS16545.
- 4-methyl-hexanoyl-ACP + proton + Malonyl-[acyl-carrier protein] => 6-methyl-3-oxo-octanoyl-ACP + acyl carrier protein + Carbon dioxide in the cytosol. 4-methyl-hexanoyl-ACPmalonyl-[acyl-carrier-protein] C-acyltransferase (decarboxylating) (EC 2.3.1.41), encoded by M140OLGA_RS16410 and M140OLGA_RS16415.
- 6-methyl-3-oxo-octanoyl-ACP + proton + Nicotinamide adenine dinucleotide phosphate - reduced <=> 6-methyl-3-hydroxy-octanoyl-ACP + Nicotinamide adenine dinucleotide phosphate in the cytosol. 6-methyl-3-oxo-octanoyl-ACPNADP+ oxidoreductase (EC 1.1.1.100), encoded by M140OLGA_RS04745.
- 6-methyl-3-hydroxy-octanoyl-ACP => 6-methyl-trans-oct-2-enoyl-ACP + Water in the cytosol. 6-methyl-3-hydroxy-octanoyl-ACP hydro-lyase (EC 4.2.1.59), no gene assigned.
- 6-methyl-trans-oct-2-enoyl-ACP + proton + Nicotinamide adenine dinucleotide - reduced => 6-methyl-octanoyl-ACP + Nicotinamide adenine dinucleotide in the cytosol. 6-methyl-trans-oct-2-enoyl-ACPNAD+ oxidoreductase (A-specific) (EC 1.3.1.9), encoded by M140OLGA_RS16545.
- 6-methyl-octanoyl-ACP + proton + Malonyl-[acyl-carrier protein] => 8-methyl-3-oxo-decanoyl-ACP + acyl carrier protein + Carbon dioxide in the cytosol. 6-methyl-octanoyl-ACPmalonyl-[acyl-carrier-protein] C-acyltransferase (decarboxylating) (EC 2.3.1.41), encoded by M140OLGA_RS16410 and M140OLGA_RS16415.
- 8-methyl-3-oxo-decanoyl-ACP + proton + Nicotinamide adenine dinucleotide phosphate - reduced <=> 8-methyl-3-hydroxy-decanoyl-ACP + Nicotinamide adenine dinucleotide phosphate in the cytosol. 8-methyl-3-oxo-decanoyl-ACPNADP+ oxidoreductase (EC 1.1.1.100), encoded by M140OLGA_RS04745.
- 8-methyl-3-hydroxy-decanoyl-ACP => 8-methyl-trans-dec-2-enoyl-ACP + Water in the cytosol. 8-methyl-3-hydroxy-decanoyl-ACP hydro-lyase (EC 4.2.1.59), no gene assigned.
- 8-methyl-trans-dec-2-enoyl-ACP + proton + Nicotinamide adenine dinucleotide - reduced => 8-methyl-decanoyl-ACP + Nicotinamide adenine dinucleotide in the cytosol. 8-methyl-trans-dec-2-enoyl-ACPNAD+ oxidoreductase (A-specific) (EC 1.3.1.9), encoded by M140OLGA_RS16545.
- 8-methyl-decanoyl-ACP + proton + Malonyl-[acyl-carrier protein] => 10-methyl-3-oxo-dodecanoyl-ACP + acyl carrier protein + Carbon dioxide in the cytosol. 8-methyl-decanoyl-ACPmalonyl-[acyl-carrier-protein] C-acyltransferase (decarboxylating) (EC 2.3.1.41), encoded by M140OLGA_RS16410 and M140OLGA_RS16415.
- 10-methyl-3-oxo-dodecanoyl-ACP + proton + Nicotinamide adenine dinucleotide phosphate - reduced <=> 10-methyl-3-hydroxy-dodecanoyl-ACP + Nicotinamide adenine dinucleotide phosphate in the cytosol. 10-methyl-3-oxo-dodecanoyl-ACPNADP+ oxidoreductase (EC 1.1.1.100), encoded by M140OLGA_RS04745.
- 10-methyl-3-hydroxy-dodecanoyl-ACP => 10-methyl-trans-dodec-2-enoyl-ACP + Water in the cytosol. 10-methyl-3-hydroxy-dodecanoyl-ACP hydro-lyase (EC 4.2.1.59), no gene assigned.
- 10-methyl-trans-dodec-2-enoyl-ACP + proton + Nicotinamide adenine dinucleotide - reduced => 10-methyl-dodecanoyl-ACP + Nicotinamide adenine dinucleotide in the cytosol. 10-methyl-trans-dodec-2-enoyl-ACPNAD+ oxidoreductase (A-specific) (EC 1.3.1.9), encoded by M140OLGA_RS16545.
- 10-methyl-dodecanoyl-ACP + proton + Malonyl-[acyl-carrier protein] => 12-methyl-3-oxo-tetra-decanoyl-ACP + acyl carrier protein + Carbon dioxide in the cytosol. 10-methyl-dodecanoyl-ACPmalonyl-[acyl-carrier-protein] C-acyltransferase (decarboxylating) (EC 2.3.1.41), encoded by M140OLGA_RS16410 and M140OLGA_RS16415.
- 12-methyl-3-oxo-tetra-decanoyl-ACP + proton + Nicotinamide adenine dinucleotide phosphate - reduced <=> 12-methyl-3-hydroxy-tetra-decanoyl-ACP + Nicotinamide adenine dinucleotide phosphate in the cytosol. 12-methyl-3-oxo-tetra-decanoyl-ACPNADP+ oxidoreductase (EC 1.1.1.100), encoded by M140OLGA_RS04745.
- 12-methyl-3-hydroxy-tetra-decanoyl-ACP => 12-methyl-trans-tetra-dec-2-enoyl-ACP + Water in the cytosol. 12-methyl-3-hydroxy-tetra-decanoyl-ACP hydro-lyase (EC 4.2.1.59), no gene assigned.
- 12-methyl-trans-tetra-dec-2-enoyl-ACP + proton + Nicotinamide adenine dinucleotide - reduced => 12-methyl-tetra-decanoyl-ACP + Nicotinamide adenine dinucleotide in the cytosol. 12-methyl-trans-tetra-dec-2-enoyl-ACPNAD+ oxidoreductase (A-specific) (EC 1.3.1.9), encoded by M140OLGA_RS16545.
- 12-methyl-tetra-decanoyl-ACP + proton + Malonyl-[acyl-carrier protein] => 14-methyl-3-oxo-hexa-decanoyl-ACP + acyl carrier protein + Carbon dioxide in the cytosol. 12-methyl-tetra-decanoyl-ACPmalonyl-[acyl-carrier-protein] C-acyltransferase (decarboxylating) (EC 2.3.1.41), encoded by M140OLGA_RS16410 and M140OLGA_RS16415.
- 14-methyl-3-oxo-hexa-decanoyl-ACP + proton + Nicotinamide adenine dinucleotide phosphate - reduced <=> 14-methyl-3-hydroxy-hexa-decanoyl-ACP + Nicotinamide adenine dinucleotide phosphate in the cytosol. 14-methyl-3-oxo-hexa-decanoyl-ACPNADP+ oxidoreductase (EC 1.1.1.100), encoded by M140OLGA_RS04745.
- 14-methyl-3-hydroxy-hexa-decanoyl-ACP => 14-methyl-trans-hexa-dec-2-enoyl-ACP + Water in the cytosol. 14-methyl-3-hydroxy-hexa-decanoyl-ACP hydro-lyase (EC 4.2.1.59), no gene assigned.
- 14-methyl-trans-hexa-dec-2-enoyl-ACP + proton + Nicotinamide adenine dinucleotide - reduced => 14-methyl-hexa-decanoyl-ACP + Nicotinamide adenine dinucleotide in the cytosol. 14-methyl-trans-hexa-dec-2-enoyl-ACPNAD+ oxidoreductase (A-specific) (EC 1.3.1.9), encoded by M140OLGA_RS16545.
- 10-methyl-trans-undec-2-enoyl-ACP + proton + Nicotinamide adenine dinucleotide - reduced => 10-methyl-undecanoyl-ACP + Nicotinamide adenine dinucleotide in the cytosol. 10-methyl-trans-undec-2-enoyl-ACPNAD+ oxidoreductase (A-specific) (EC 1.3.1.9), encoded by M140OLGA_RS16545.
- 10-methyl-undecanoyl-ACP + proton + Malonyl-[acyl-carrier protein] => 12-methyl-3-oxo-tridecanoyl-ACP + acyl carrier protein + Carbon dioxide in the cytosol. 10-methyl-undecanoyl-ACPmalonyl-[acyl-carrier-protein] C-acyltransferase (decarboxylating) (EC 2.3.1.41), encoded by M140OLGA_RS16410 and M140OLGA_RS16415.
- 12-methyl-3-oxo-tridecanoyl-ACP + proton + Nicotinamide adenine dinucleotide phosphate - reduced <=> 12-methyl-3-hydroxy-tridecanoyl-ACP + Nicotinamide adenine dinucleotide phosphate in the cytosol. 12-methyl-3-oxo-tridecanoyl-ACPNADP+ oxidoreductase (EC 1.1.1.100), encoded by M140OLGA_RS04745.
- 12-methyl-trans-tridec-2-enoyl-ACP + proton + Nicotinamide adenine dinucleotide - reduced => 12-methyl-tridecanoyl-ACP + Nicotinamide adenine dinucleotide in the cytosol. 12-methyl-trans-tridec-2-enoyl-ACPNAD+ oxidoreductase (A-specific) (EC 1.3.1.9), encoded by M140OLGA_RS16545.
- 12-methyl-tridecanoyl-ACP + proton + Malonyl-[acyl-carrier protein] => 14-methyl-3-oxo-pentadecanoyl-ACP + acyl carrier protein + Carbon dioxide in the cytosol. 12-methyl-tridecanoyl-ACPmalonyl-[acyl-carrier-protein] C-acyltransferase (decarboxylating) (EC 2.3.1.41), encoded by M140OLGA_RS16415 and M140OLGA_RS16410.
- 14-methyl-3-oxo-pentadecanoyl-ACP + proton + Nicotinamide adenine dinucleotide phosphate - reduced <=> 14-methyl-3-hydroxy-pentadecanoyl-ACP + Nicotinamide adenine dinucleotide phosphate in the cytosol. 14-methyl-3-oxo-pentadecanoyl-ACPNADP+ oxidoreductase (EC 1.1.1.100), encoded by M140OLGA_RS04745.
- 14-methyl-trans-pentadec-2-enoyl-ACP + proton + Nicotinamide adenine dinucleotide - reduced => 14-methyl-pentadecanoyl-ACP + Nicotinamide adenine dinucleotide in the cytosol. 14-methyl-trans-pentadec-2-enoyl-ACPNAD+ oxidoreductase (A-specific) (EC 1.3.1.9), encoded by M140OLGA_RS16545.
- 4-methyl-trans-pent-2-enoyl-ACP + proton + Nicotinamide adenine dinucleotide - reduced => 4-methyl-pentanoyl-ACP + Nicotinamide adenine dinucleotide in the cytosol. 4-methyl-trans-pent-2-enoyl-ACPNAD+ oxidoreductase (A-specific) (EC 1.3.1.9), encoded by M140OLGA_RS16545.
- 4-methyl-pentanoyl-ACP + proton + Malonyl-[acyl-carrier protein] => 6-methyl-3-oxo-heptanoyl-ACP + acyl carrier protein + Carbon dioxide in the cytosol. 4-methyl-pentanoyl-ACPmalonyl-[acyl-carrier-protein] C-acyltransferase (decarboxylating) (EC 2.3.1.41), encoded by M140OLGA_RS16415 and M140OLGA_RS16410.
- 6-methyl-3-oxo-heptanoyl-ACP + proton + Nicotinamide adenine dinucleotide phosphate - reduced <=> 6-methyl-3-hydroxy-heptanoyl-ACP + Nicotinamide adenine dinucleotide phosphate in the cytosol. 6-methyl-3-oxo-heptanoyl-ACPNADP+ oxidoreductase (EC 1.1.1.100), encoded by M140OLGA_RS04745.
- 6-methyl-trans-hept-2-enoyl-ACP + proton + Nicotinamide adenine dinucleotide - reduced => 6-methyl-heptanoyl-ACP + Nicotinamide adenine dinucleotide in the cytosol. 6-methyl-trans-hept-2-enoyl-ACPNAD+ oxidoreductase (A-specific) (EC 1.3.1.9), encoded by M140OLGA_RS16545.
- 6-methyl-heptanoyl-ACP + proton + Malonyl-[acyl-carrier protein] => 8-methyl-3-oxo-nonanoyl-ACP + acyl carrier protein + Carbon dioxide in the cytosol. 6-methyl-heptanoyl-ACPmalonyl-[acyl-carrier-protein] C-acyltransferase (decarboxylating) (EC 2.3.1.41), encoded by M140OLGA_RS16410 and M140OLGA_RS16415.
- 8-methyl-3-oxo-nonanoyl-ACP + proton + Nicotinamide adenine dinucleotide phosphate - reduced <=> 8-methyl-3-hydroxy-nonanoyl-ACP + Nicotinamide adenine dinucleotide phosphate in the cytosol. 8-methyl-3-oxo-nonanoyl-ACPNADP+ oxidoreductase (EC 1.1.1.100), encoded by M140OLGA_RS04745.
- 8-methyl-trans-non-2-enoyl-ACP + proton + Nicotinamide adenine dinucleotide - reduced => 8-methyl-nonanoyl-ACP + Nicotinamide adenine dinucleotide in the cytosol. 8-methyl-trans-non-2-enoyl-ACPNAD+ oxidoreductase (A-specific) (EC 1.3.1.9), encoded by M140OLGA_RS16545.
- 8-methyl-nonanoyl-ACP + proton + Malonyl-[acyl-carrier protein] => 10-methyl-3-oxo-undecanoyl-ACP + acyl carrier protein + Carbon dioxide in the cytosol. 8-methyl-nonanoyl-ACPmalonyl-[acyl-carrier-protein] C-acyltransferase (decarboxylating) (EC 2.3.1.41), encoded by M140OLGA_RS16410 and M140OLGA_RS16415.
- 10-methyl-3-oxo-undecanoyl-ACP + proton + Nicotinamide adenine dinucleotide phosphate - reduced <=> 10-methyl-3-hydroxy-undecanoyl-ACP + Nicotinamide adenine dinucleotide phosphate in the cytosol. 10-methyl-3-oxo-undecanoyl-ACPNADP+ oxidoreductase (EC 1.1.1.100), encoded by M140OLGA_RS04745.
- 2-methylcrotonoyl-CoA(4-) + Water <=> (2S,3S)-3-hydroxy-2-methylbutanoyl-CoA(4-) in the cytosol. 2-Methylprop-2-enoyl-CoA (2-Methylbut-2-enoyl-CoA) (EC 4.2.1.17), encoded by M140OLGA_RS08280.
- (2S,3S)-3-hydroxy-2-methylbutanoyl-CoA(4-) + Nicotinamide adenine dinucleotide <=> 2-methylacetoacetyl-CoA(4-) + proton + Nicotinamide adenine dinucleotide - reduced in the cytosol. 3-hydroxyacyl-CoA dehydrogenase (2-Methylacetoacetyl-CoA) (EC 1.1.1.35), encoded by M140OLGA_RS08280 and (M140OLGA_RS08280 or M140OLGA_RS07130).
- ATP + Coenzyme A + tetradecanoate (n-C14:0) => AMP + Diphosphate + Tetradecanoyl-CoA (n-C14:0CoA) in the cytosol. Fatty-Acid- Coenzyme A Ligase (Tetradecanoate) (EC 6.2.1.3), encoded by M140OLGA_RS13730 or M140OLGA_RS08270 or M140OLGA_RS08510.
- ATP + Coenzyme A + Hexadecanoate (n-C16:0) => AMP + Palmitoyl-CoA (n-C16:0CoA) + Diphosphate in the cytosol. C160 Fatty Acid Activation (EC 6.2.1.3), encoded by M140OLGA_RS08510 or M140OLGA_RS08270 or M140OLGA_RS13730.
- ATP + Coenzyme A + Hexadecenoate (n-C16:1) <=> AMP + Hexadecenoyl-CoA (n-C16:1CoA) + Diphosphate in the cytosol. Fatty-Acid- Coenzyme A Ligase (Hexadecenoate), encoded by M140OLGA_RS08510 or M140OLGA_RS13730 or M140OLGA_RS08270.
- ATP + Coenzyme A + octadecanoate (n-C18:0) => AMP + Diphosphate + Stearoyl-CoA (n-C18:0CoA) in the cytosol. C180 Fatty Acid Activation (EC 6.2.1.3), encoded by M140OLGA_RS08510 or M140OLGA_RS13730 or M140OLGA_RS08270.
- ATP + Coenzyme A + octadecenoate (n-C18:1) => AMP + Octadecenoyl-CoA (n-C18:1CoA) + Diphosphate in the cytosol. C181 Fatty Acid Activation (EC 6.2.1.3), encoded by M140OLGA_RS13730 or M140OLGA_RS08270 or M140OLGA_RS08510.
- ATP + Coenzyme A + Fatty acid (Anteiso-C15:0) <=> fa4coa,Anteiso-C15:0 CoA Anteisopentadecanoyl-CoA + AMP + Diphosphate in the cytosol. fatty-acid--CoA ligase (ANTEISO15) (EC 6.2.1.3), encoded by M140OLGA_RS08510 or M140OLGA_RS13730 or M140OLGA_RS08270.
- ATP + Coenzyme A + Fatty acid (Anteiso-C17:0) <=> fa12coa,Anteiso-C17:0 CoA Anteisoheptadecanoyl-CoA + AMP + Diphosphate in the cytosol. fatty-acid--CoA ligase (ANTEISO17) (EC 6.2.1.3), encoded by M140OLGA_RS08510 or M140OLGA_RS13730 or M140OLGA_RS08270.
- ATP + Coenzyme A + Fatty acid (Iso-C14:0) <=> AMP + fa1coa,Iso-C14:0 CoA Isotetradecanoyl-CoA + Diphosphate in the cytosol. fatty-acid--CoA ligase (ISO14) (EC 6.2.1.3), encoded by M140OLGA_RS08270 or M140OLGA_RS13730 or M140OLGA_RS08510.
- ATP + Coenzyme A + Fatty acid (Iso-C15:0) <=> AMP + fa3coa,Iso-C15:0 CoA Isopentadecanoyl-CoA + Diphosphate in the cytosol. fatty-acid--CoA ligase (ISO15) (EC 6.2.1.3), encoded by M140OLGA_RS08270 or M140OLGA_RS13730 or M140OLGA_RS08510.
- ATP + Coenzyme A + Fatty acid (iso-C16:0) <=> AMP + fa6coa,Iso-C16:0 CoA Isohexadecanoyl-CoA + Diphosphate in the cytosol. fatty-acid--CoA ligase (ISO16) (EC 6.2.1.3), encoded by M140OLGA_RS08510 or M140OLGA_RS08270 or M140OLGA_RS13730.
- ATP + Coenzyme A + Fatty acid (Iso-C17:0) <=> AMP + fa11coa, Iso-C17:0 CoA Isoheptadecanoyl-CoA + Diphosphate in the cytosol. fatty-acid--CoA ligase (ISO17) (EC 6.2.1.3), encoded by M140OLGA_RS08510 or M140OLGA_RS08270 or M140OLGA_RS13730.
- Acetoacetyl-CoA + proton + Nicotinamide adenine dinucleotide - reduced <=> (S)-3-hydroxybutanoyl-CoA(4-) + Nicotinamide adenine dinucleotide in the cytosol. 3-hydroxyacyl-CoA dehydrogenase (acetoacetyl-CoA) (EC 1.1.1.35), encoded by (M140OLGA_RS08280 or M140OLGA_RS07130) and M140OLGA_RS08280.
- 3-Oxohexanoyl-CoA + proton + Nicotinamide adenine dinucleotide - reduced <=> (S)-3-Hydroxyhexanoyl-CoA + Nicotinamide adenine dinucleotide in the cytosol. 3-hydroxyacyl-CoA dehydrogenase (3-oxohexanoyl-CoA) (EC 1.1.1.35), encoded by M140OLGA_RS08280 and (M140OLGA_RS08280 or M140OLGA_RS07130).
- 3-Oxooctanoyl-CoA + proton + Nicotinamide adenine dinucleotide - reduced <=> (S)-3-Hydroxyoctanoyl-CoA + Nicotinamide adenine dinucleotide in the cytosol. 3-hydroxyacyl-CoA dehydrogenase (3-oxooctanoyl-CoA) (EC 1.1.1.35), encoded by (M140OLGA_RS07130 or M140OLGA_RS08280) and M140OLGA_RS08280.
- 3-Oxodecanoyl-CoA + proton + Nicotinamide adenine dinucleotide - reduced <=> (S)-3-Hydroxydecanoyl-CoA + Nicotinamide adenine dinucleotide in the cytosol. 3-hydroxyacyl-CoA dehydrogenase (3-oxodecanoyl-CoA) (EC 1.1.1.35), encoded by (M140OLGA_RS08280 or M140OLGA_RS07130) and M140OLGA_RS08280.
- 3-Oxododecanoyl-CoA + proton + Nicotinamide adenine dinucleotide - reduced <=> (S)-3-Hydroxydodecanoyl-CoA + Nicotinamide adenine dinucleotide in the cytosol. 3-hydroxyacyl-CoA dehydrogenase (3-oxododecanoyl-CoA) (EC 1.1.1.35), encoded by (M140OLGA_RS07130 or M140OLGA_RS08280) and M140OLGA_RS08280.
- 3-Oxotetradecanoyl-CoA + proton + Nicotinamide adenine dinucleotide - reduced <=> (S)-3-Hydroxytetradecanoyl-CoA + Nicotinamide adenine dinucleotide in the cytosol. 3-hydroxyacyl-CoA dehydrogenase (3-oxotetradecanoyl-CoA) (EC 1.1.1.35), encoded by M140OLGA_RS08280 and (M140OLGA_RS08280 or M140OLGA_RS07130).
- 3-oxopalmitoyl-CoA(4-) + proton + Nicotinamide adenine dinucleotide - reduced <=> (S)-3-Hydroxyhexadecanoyl-CoA + Nicotinamide adenine dinucleotide in the cytosol. 3-hydroxyacyl-CoA dehydrogenase (3-oxohexadecanoyl-CoA) (EC 1.1.1.35), encoded by (M140OLGA_RS08280 or M140OLGA_RS07130) and M140OLGA_RS08280.
- (3S)-3-Hydroxyadipyl-CoA + Nicotinamide adenine dinucleotide => proton + Nicotinamide adenine dinucleotide - reduced + 3-Oxoadipyl-CoA in the cytosol. 3-hydroxyadipyl-CoA dehydrogenase (NADH) (EC 1.1.1.35), encoded by M140OLGA_RS08280 and (M140OLGA_RS08280 or M140OLGA_RS07130).
- Acetyl-ACP + proton + Malonyl-[acyl-carrier protein] => acyl carrier protein + Acetoacetyl-ACP + Carbon dioxide in the cytosol. beta-ketoacyl-ACP synthase (EC 2.3.1.41), encoded by M140OLGA_RS16415 and M140OLGA_RS16410.
- Acetoacetyl-ACP + proton + Nicotinamide adenine dinucleotide phosphate - reduced <=> (3R)-3-Hydroxyacyl-[acyl-carrier protein] + Nicotinamide adenine dinucleotide phosphate in the cytosol. 3-oxoacyl-[acyl-carrier-protein] reductase (n-C4:0) (EC 1.1.1.100), encoded by M140OLGA_RS04745.
- (3R)-3-Hydroxyacyl-[acyl-carrier protein] => But-2-enoyl-[acyl-carrier protein] + Water in the cytosol. 3-hydroxyacyl-[acyl-carrier-protein] dehydratase (n-C4:0) (EC 4.2.1.59), no gene assigned.
- But-2-enoyl-[acyl-carrier protein] + proton + Nicotinamide adenine dinucleotide - reduced => Butyryl-ACP (n-C4:0ACP) + Nicotinamide adenine dinucleotide in the cytosol. enoyl-[acyl-carrier-protein] reductase (NADH) (n-C4:0) (EC 1.3.1.9), encoded by M140OLGA_RS16545.
- Butyryl-ACP (n-C4:0ACP) + proton + Malonyl-[acyl-carrier protein] => 3-Oxohexanoyl-[acyl-carrier protein] + acyl carrier protein + Carbon dioxide in the cytosol. 3-oxoacyl-[acyl-carrier-protein] synthase (n-C6:0) (EC 2.3.1.41), encoded by M140OLGA_RS16410 and M140OLGA_RS16415.
- 3-Oxohexanoyl-[acyl-carrier protein] + proton + Nicotinamide adenine dinucleotide phosphate - reduced <=> (R)-3-Hydroxyhexanoyl-[acyl-carrier protein] + Nicotinamide adenine dinucleotide phosphate in the cytosol. 3-oxoacyl-[acyl-carrier-protein] reductase (n-C6:0) (EC 1.1.1.100), encoded by M140OLGA_RS04745.
- (R)-3-Hydroxyhexanoyl-[acyl-carrier protein] => Water + trans-Hex-2-enoyl-[acyl-carrier protein] in the cytosol. 3-hydroxyacyl-[acyl-carrier-protein] dehydratase (n-C6:0) (EC 4.2.1.59), no gene assigned.
- proton + Nicotinamide adenine dinucleotide - reduced + trans-Hex-2-enoyl-[acyl-carrier protein] => Hexanoyl-ACP (n-C6:0ACP) + Nicotinamide adenine dinucleotide in the cytosol. enoyl-[acyl-carrier-protein] reductase (NADH) (n-C6:0) (EC 1.3.1.9), encoded by M140OLGA_RS16545.
- proton + Hexanoyl-ACP (n-C6:0ACP) + Malonyl-[acyl-carrier protein] => 3-Oxooctanoyl-[acyl-carrier protein] + acyl carrier protein + Carbon dioxide in the cytosol. 3-oxoacyl-[acyl-carrier-protein] synthase (n-C8:0) (EC 2.3.1.41), encoded by M140OLGA_RS16410 and M140OLGA_RS16415.
- 3-Oxooctanoyl-[acyl-carrier protein] + proton + Nicotinamide adenine dinucleotide phosphate - reduced <=> (R)-3-Hydroxyoctanoyl-[acyl-carrier protein] + Nicotinamide adenine dinucleotide phosphate in the cytosol. 3-oxoacyl-[acyl-carrier-protein] reductase (n-C8:0) (EC 1.1.1.100), encoded by M140OLGA_RS04745.
- (R)-3-Hydroxyoctanoyl-[acyl-carrier protein] => Water + trans-Oct-2-enoyl-[acyl-carrier protein] in the cytosol. 3-hydroxyacyl-[acyl-carrier-protein] dehydratase (n-C8:0) (EC 4.2.1.59), no gene assigned.
- proton + Nicotinamide adenine dinucleotide - reduced + trans-Oct-2-enoyl-[acyl-carrier protein] => Nicotinamide adenine dinucleotide + Octanoyl-ACP (n-C8:0ACP) in the cytosol. enoyl-[acyl-carrier-protein] reductase (NADH) (n-C8:0) (EC 1.3.1.9), encoded by M140OLGA_RS16545.
- proton + Malonyl-[acyl-carrier protein] + Octanoyl-ACP (n-C8:0ACP) => 3-Oxodecanoyl-[acyl-carrier protein] + acyl carrier protein + Carbon dioxide in the cytosol. 3-oxoacyl-[acyl-carrier-protein] synthase (n-C10:0) (EC 2.3.1.41), encoded by M140OLGA_RS16415 and M140OLGA_RS16410.
- 3-Oxodecanoyl-[acyl-carrier protein] + proton + Nicotinamide adenine dinucleotide phosphate - reduced <=> (R)-3-Hydroxydecanoyl-[acyl-carrier protein] + Nicotinamide adenine dinucleotide phosphate in the cytosol. 3-oxoacyl-[acyl-carrier-protein] reductase (n-C10:0) (EC 1.1.1.100), encoded by M140OLGA_RS04745.
- (R)-3-Hydroxydecanoyl-[acyl-carrier protein] => Water + trans-Dec-2-enoyl-[acyl-carrier protein] in the cytosol. 3-hydroxyacyl-[acyl-carrier-protein] dehydratase (n-C10:0) (EC 4.2.1.59), no gene assigned.
- proton + Nicotinamide adenine dinucleotide - reduced + trans-Dec-2-enoyl-[acyl-carrier protein] => Decanoyl-ACP (n-C10:0ACP) + Nicotinamide adenine dinucleotide in the cytosol. enoyl-[acyl-carrier-protein] reductase (NADH) (n-C10:0) (EC 1.3.1.9), encoded by M140OLGA_RS16545.
- Decanoyl-ACP (n-C10:0ACP) + proton + Malonyl-[acyl-carrier protein] => 3-Oxododecanoyl-[acyl-carrier protein] + acyl carrier protein + Carbon dioxide in the cytosol. 3-oxoacyl-[acyl-carrier-protein] synthase (n-C12:0) (EC 2.3.1.41), encoded by M140OLGA_RS16415 and M140OLGA_RS16410.
- 3-Oxododecanoyl-[acyl-carrier protein] + proton + Nicotinamide adenine dinucleotide phosphate - reduced <=> (R)-3-Hydroxydodecanoyl-[acyl-carrier protein] + Nicotinamide adenine dinucleotide phosphate in the cytosol. 3-oxoacyl-[acyl-carrier-protein] reductase (n-C12:0) (EC 1.1.1.100), encoded by M140OLGA_RS04745.
- (R)-3-Hydroxydodecanoyl-[acyl-carrier protein] => Water + trans-Dodec-2-enoyl-[acyl-carrier protein] in the cytosol. 3-hydroxyacyl-[acyl-carrier-protein] dehydratase (n-C12:0) (EC 4.2.1.59), no gene assigned.
- proton + Nicotinamide adenine dinucleotide - reduced + trans-Dodec-2-enoyl-[acyl-carrier protein] => Dodecanoyl-ACP (n-C12:0ACP) + Nicotinamide adenine dinucleotide in the cytosol. enoyl-[acyl-carrier-protein] reductase (NADH) (n-C12:0) (EC 1.3.1.9), encoded by M140OLGA_RS16545.
- Dodecanoyl-ACP (n-C12:0ACP) + proton + Malonyl-[acyl-carrier protein] => 3-Oxotetradecanoyl-[acyl-carrier protein] + acyl carrier protein + Carbon dioxide in the cytosol. 3-oxoacyl-[acyl-carrier-protein] synthase (n-C14:0) (EC 2.3.1.41), encoded by M140OLGA_RS16410 and M140OLGA_RS16415.
- 3-Oxotetradecanoyl-[acyl-carrier protein] + proton + Nicotinamide adenine dinucleotide phosphate - reduced <=> (R)-3-Hydroxytetradecanoyl-[acyl-carrier protein] + Nicotinamide adenine dinucleotide phosphate in the cytosol. 3-oxoacyl-[acyl-carrier-protein] reductase (n-C14:0) (EC 1.1.1.100), encoded by M140OLGA_RS04745.
- (R)-3-Hydroxytetradecanoyl-[acyl-carrier protein] => Water + trans-Tetradec-2-enoyl-[acyl-carrier protein] in the cytosol. 3-hydroxyacyl-[acyl-carrier-protein] dehydratase (n-C14:0) (EC 4.2.1.59), no gene assigned.
- proton + Nicotinamide adenine dinucleotide - reduced + trans-Tetradec-2-enoyl-[acyl-carrier protein] => Myristoyl-ACP (n-C14:0ACP) + Nicotinamide adenine dinucleotide in the cytosol. enoyl-[acyl-carrier-protein] reductase (NADH) (n-C14:0) (EC 1.3.1.9), encoded by M140OLGA_RS16545.
- proton + Malonyl-[acyl-carrier protein] + Myristoyl-ACP (n-C14:0ACP) => 3-Oxohexadecanoyl-[acyl-carrier protein] + acyl carrier protein + Carbon dioxide in the cytosol. 3-oxoacyl-[acyl-carrier-protein] synthase (n-C16:0) (EC 2.3.1.41), encoded by M140OLGA_RS16415 and M140OLGA_RS16410.
- 3-Oxohexadecanoyl-[acyl-carrier protein] + proton + Nicotinamide adenine dinucleotide phosphate - reduced <=> R-3-hydroxypalmitoyl-[acyl-carrier protein] + Nicotinamide adenine dinucleotide phosphate in the cytosol. 3-oxoacyl-[acyl-carrier-protein] reductase (n-C16:0) (EC 1.1.1.100), encoded by M140OLGA_RS04745.
- R-3-hydroxypalmitoyl-[acyl-carrier protein] => Water + trans-Hexadec-2-enoyl-[acyl-carrier protein] in the cytosol. 3-hydroxyacyl-[acyl-carrier-protein] dehydratase (n-C16:0) (EC 4.2.1.59), no gene assigned.
- proton + Nicotinamide adenine dinucleotide - reduced + trans-Hexadec-2-enoyl-[acyl-carrier protein] => Nicotinamide adenine dinucleotide + Palmitoyl-ACP (n-C16:0ACP) in the cytosol. enoyl-[acyl-carrier-protein] reductase (NADH) (n-C16:0) (EC 1.3.1.9), encoded by M140OLGA_RS16545.
- proton + Malonyl-[acyl-carrier protein] + Palmitoyl-ACP (n-C16:0ACP) => 3-Oxooctadecanoyl-[acyl-carrier protein] + acyl carrier protein + Carbon dioxide in the cytosol. 3-oxoacyl-[acyl-carrier-protein] synthase (n-C18:0) (EC 2.3.1.41), encoded by M140OLGA_RS16410 and M140OLGA_RS16415.
- 3-Oxooctadecanoyl-[acyl-carrier protein] + proton + Nicotinamide adenine dinucleotide phosphate - reduced <=> (R)-3-Hydroxyoctadecanoyl-[acyl-carrier protein] + Nicotinamide adenine dinucleotide phosphate in the cytosol. 3-oxoacyl-[acyl-carrier-protein] reductase (n-C18:0) (EC 1.1.1.100), encoded by M140OLGA_RS04745.
- (R)-3-Hydroxyoctadecanoyl-[acyl-carrier protein] => Water + trans-octadec-2-enoyl-[acyl-carrier protein] in the cytosol. 3-hydroxyacyl-[acyl-carrier-protein] dehydratase (n-C18:0) (EC 4.2.1.59), no gene assigned.
- proton + Nicotinamide adenine dinucleotide - reduced + trans-octadec-2-enoyl-[acyl-carrier protein] => Nicotinamide adenine dinucleotide + Octadecanoyl-ACP (n-C18:0ACP) in the cytosol. enoyl-[acyl-carrier-protein] reductase (NADH) (n-C18:0) (EC 1.3.1.9), encoded by M140OLGA_RS16545.